940296.3 (emmamglass/PATHGENN): genome-scale metabolic model of Neisseria gonorrhoeae TCDC-NG08107
File 940296.3.sbml in the GitHub repository emmamglass/PATHGENN.

The model has 1086 reactions, 1187 metabolites and 787 genes. Metabolites by compartment: cytosol 1143, extracellular 44.
The model file names no subsystems; reactions are grouped by the subsystem or pathway that their identifiers have in BiGG, VMH, KEGG or MetaCyc, so a group may be only a fragment of its pathway.

Subsystems (reactions, genes):
- Reactions with no subsystem: 123, 131
- Purine metabolism: 70, 83
- Pyrimidine metabolism: 50, 62
- Exchange and demand reactions: 45, 0
- Fatty acid biosynthesis: 42, 18
- Transport: 41, 0
- Arginine and proline metabolism: 25, 22
- Cysteine and methionine metabolism: 24, 36
- Porphyrin and chlorophyll metabolism: 22, 30
- Glycolysis / Gluconeogenesis: 21, 33
- Aminoacyl-tRNA biosynthesis: 20, 30
- Lipopolysaccharide biosynthesis: 20, 24
- Metabolism of xenobiotics by cytochrome P450: 20, 5
- Glycine, serine and threonine metabolism: 19, 25
- Folate biosynthesis: 19, 15
- Phenylalanine, tyrosine and tryptophan biosynthesis: 19, 24
- Glycerophospholipid metabolism: 19, 14
- Alanine, aspartate and glutamate metabolism: 19, 21
- Ubiquinone and other terpenoid-quinone biosynthesis: 19, 16
- Valine, leucine and isoleucine biosynthesis: 17, 12
- Pentose phosphate pathway: 16, 16
- Valine, leucine and isoleucine degradation: 16, 7
- One carbon pool by folate: 15, 12
- Nicotinate and nicotinamide metabolism: 14, 20
- Amino sugar and nucleotide sugar metabolism: 13, 15
- Vitamin B6 metabolism: 12, 7
- Terpenoid backbone biosynthesis: 12, 11
- Citrate cycle (TCA cycle): 12, 21
- Pyruvate metabolism: 11, 15
- Nitrogen metabolism: 10, 16
- Pantothenate and CoA biosynthesis: 10, 10
- Thiamine metabolism: 9, 12
- Carotenoid biosynthesis: 9, 5
- Histidine metabolism: 9, 12
- Lysine biosynthesis: 9, 13
- Glutathione metabolism: 9, 10
- Riboflavin metabolism: 9, 8
- Glyoxylate and dicarboxylate metabolism: 8, 19
- Methane metabolism: 8, 9
- Fatty Acid Degradation: 7, 7
- Peptidoglycan biosynthesis: 7, 12
- Biotin metabolism: 7, 9
- Fatty acid elongation: 7, 1
- Selenocompound metabolism: 6, 17
- Phenylalanine metabolism: 6, 8
- Tryptophan metabolism: 6, 6
- Tyrosine metabolism: 6, 6
- Propanoate metabolism: 6, 8
- Streptomycin biosynthesis: 6, 8
- Chlorocyclohexane and chlorobenzene degradation: 6, 3
- Glucosinolate biosynthesis: 6, 1
- Fructose and mannose metabolism: 5, 6
- Drug metabolism - other enzymes: 5, 3
- Benzoate degradation: 5, 4
- Starch and sucrose metabolism: 5, 11
- Biosynthesis of ansamycins: 5, 4
- Sulfur metabolism: 5, 5
- Limonene and pinene degradation: 5, 2
- Drug metabolism - cytochrome P450: 4, 5
- Glycerolipid metabolism: 4, 8
- Inositol phosphate metabolism: 4, 2
- Aminobenzoate degradation: 4, 4
- beta-Alanine metabolism: 4, 4
- Toluene degradation: 4, 3
- D-Glutamine and D-glutamate metabolism: 3, 4
- Phenylpropanoid biosynthesis: 3, 2
- Lysine degradation: 3, 3
- fatty acid beta-oxidation II (peroxisome): 3, 2
- Taurine and hypotaurine metabolism: 3, 6
- Cyanoamino acid metabolism: 3, 3
- Styrene degradation: 3, 3
- Xylene degradation: 3, 2
- Nitrotoluene degradation: 3, 1
- Monoterpenoid biosynthesis: 3, 1
- Pentose and glucuronate interconversions: 2, 2
- Galactose metabolism: 2, 5
- Carbon fixation in photosynthetic organisms: 2, 2
- Chloroalkane and chloroalkene degradation: 2, 5
- Naphthalene degradation: 2, 3
- Ether lipid metabolism: 2, 1
- alpha-Linolenic acid metabolism: 2, 1
- molybdenum cofactor biosynthesis: 2, 4
- Fluorobenzoate degradation: 2, 2
- Lipoic acid metabolism: 2, 1
- D-Alanine metabolism: 2, 3
- Butanoate metabolism: 2, 1
- Penicillin and cephalosporin biosynthesis: 1, 1
- cyanate degradation: 1, 2
- superpathway of cytosolic glycolysis (plants), pyruvate dehydrogenase and TCA cycle: 1, 5
- superpathway of seleno-compound metabolism: 1, 3
- Biosynthesis of unsaturated fatty acids: 1, 3
- Zeatin biosynthesis: 1, 1
- Retinol metabolism: 1, 3
- Arachidonic acid metabolism: 1, 1
- Linoleic acid metabolism: 1, 1
- Kdo transfer to lipid IVA III (Chlamydia): 1, 2
- C5-Branched dibasic acid metabolism: 1, 2
- Butirosin and neomycin biosynthesis: 1, 2
- pyruvate fermentation to acetate and lactate I: 1, 5
- glycerol degradation V: 1, 1
- Glycosphingolipid biosynthesis - ganglio series: 1, 2
- enterobacterial common antigen biosynthesis: 1, 1
- Biosynthesis of type II polyketide backbone: 1, 1
- unsaturated, even numbered fatty acid beta-oxidation: 1, 1
- Sphingolipid metabolism: 1, 2
- Caprolactam degradation: 1, 1
- Cutin, suberine and wax biosynthesis: 1, 1
- superpathway of (Kdo)2-lipid A biosynthesis: 1, 1
- mannosylfructose biosynthesis: 1, 1
- lovastatin biosynthesis: 1, 0
- oleate biosynthesis III (cyanobacteria): 1, 0
- L-methionine biosynthesis IV (archaea): 1, 0
- L-proline biosynthesis II (from arginine): 1, 0
- biotin biosynthesis I: 1, 0
- superpathway of phospholipid biosynthesis I (bacteria): 1, 0
- superpathway of coenzyme A biosynthesis III (mammals): 1, 0
- reactive oxygen species degradation: 1, 0
- archaetidylserine and archaetidylethanolamine biosynthesis: 1, 0

Biomass reaction Biomass Reaction: 0.4 Protein biosynthesis + 0.15 RNA transcription + 0.05 DNA replication + 0.05 Lipid + 0.2 Cofactor Pool + 20 H2O + 20 ATP => Biomass + 20 ADP + 20 Phosphate